One subsystem of Path2Models BMID000000141119, a genome-scale metabolic model of Geobacillus sp. (strain Y412MC52): 26 reactions and 48 genes.
The model assigns no subsystems; reactions are grouped by the KEGG pathway of their KEGG reaction, so a group may be only a fragment of its pathway. Arrows are two-way because the pipeline did not curate directions.

1. 10-Formyltetrahydrofolate:L-methionyl-tRNA N-formyltransferase, EC 2.1.2.9
   (6S)-5,6,7,8-tetrahydrofolate + N-formylmethionyl-tRNA(fMet) <-> 10-formyltetrahydrofolate(2-) + Met-tRNA(Met)  (intracellular)
   Genes: GYMC52_1076

2. L-Methionine:tRNAMet ligase (AMP-forming), EC 6.1.1.10
   H(+) + diphosphate(3-) + AMP + Met-tRNA(Met) <-> ATP + L-methionine zwitterion + tRNA(Met)  (intracellular)
   Genes: GYMC52_0031 or MetaCyc_GH52_42_MONOMER

3. L-Cysteine:tRNA(Cys) ligase (AMP-forming), EC 6.1.1.16
   H(+) + ATP + L-cysteine zwitterion + tRNA(Cys) <-> diphosphate(3-) + AMP + L-cysteinyl-tRNA(Cys)  (intracellular)
   Genes: GYMC52_0087 or MetaCyc_GH52_112_MONOMER

4. L-Isoleucine:tRNA(Ile) ligase (AMP-forming), EC 6.1.1.5
   H(+) + diphosphate(3-) + AMP + L-isoleucyl-tRNA(Ile) <-> L-isoleucine zwitterion + ATP + tRNA(Ile)  (intracellular)
   Genes: GYMC52_1036 or MetaCyc_GH52_1111_MONOMER

5. L-Asparagine:tRNA(Asn) ligase (AMP-forming), EC 6.1.1.22
   H(+) + diphosphate(3-) + AMP + Asn-tRNA(Asn) <-> L-asparagine zwitterion + ATP + tRNA(Asn)  (intracellular)
   Genes: GYMC52_2153 or MetaCyc_GH52_2248_MONOMER

6. L-Aspartate:tRNAAsp ligase (AMP-forming), EC 6.1.1.-, 6.1.1.23
   ATP + L-aspartate(1-) + tRNA(Asn) <-> diphosphate(3-) + AMP + L-aspartyl-tRNA(Asn)  (intracellular)
   Genes: MetaCyc_GH52_2248_MONOMER

7. L-Aspartate:tRNA(Asp) ligase (AMP-forming), EC 6.1.1.12, 6.1.1.23
   ATP + L-aspartate(1-) + tRNA(Asp) <-> diphosphate(3-) + AMP + L-aspartyl-tRNA(Asn)  (intracellular)
   Genes: GYMC52_2608 or MetaCyc_GH52_2702_MONOMER

8. Asp-tRNA(Asn):L-glutamine amido-ligase (ADP-forming), EC 6.3.5.6
   H2O + ATP + L-glutamine zwitterion + L-aspartyl-tRNA(Asn) <-> 2 H(+) + ADP + L-glutamate + Asn-tRNA(Asn) + phosphate  (intracellular)
   Genes: GYMC52_0275 or GYMC52_0276 or GYMC52_0277 or GYMC52_1314 or MetaCyc_GH52_325_MONOMER or MetaCyc_GH52_327_MONOMER

9. Glu-tRNA(Gln):L-glutamine amido-ligase(ADP-forming), EC 6.3.5.7
   H2O + ATP + L-glutamine zwitterion + L-glutamyl-tRNA(Glu) <-> 2 H(+) + ADP + L-glutamate + Gln-tRNA(Gln) + phosphate  (intracellular)
   Genes: GYMC52_0275 or GYMC52_0276 or GYMC52_0277 or GYMC52_1314 or MetaCyc_GH52_325_MONOMER or MetaCyc_GH52_327_MONOMER

10. L-Glutamine:tRNA(Gln) ligase (AMP-forming), EC 6.1.1.18
   H(+) + diphosphate(3-) + AMP + Gln-tRNA(Gln) <-> ATP + L-glutamine zwitterion + tRNA(Gln)  (intracellular)

11. L-Glutamate:tRNA(Gln) ligase (AMP-forming), EC 6.1.1.24
   H(+) + ATP + tRNA(Gln) + L-glutamate <-> diphosphate(3-) + AMP + L-glutamyl-tRNA(Glu)  (intracellular)
   Genes: GYMC52_0085 or MetaCyc_GH52_110_MONOMER

12. L-glutamate:tRNA(Glu) ligase (AMP-forming), EC 6.1.1.17, 6.1.1.24
   ATP + L-glutamate + tRNA(Glu) <-> diphosphate(3-) + AMP + L-glutamyl-tRNA(Glu)  (intracellular)
   Genes: GYMC52_0085 or MetaCyc_GH52_110_MONOMER

13. L-Histidine:tRNA(His) ligase (AMP-forming), EC 6.1.1.21
   H(+) + diphosphate(3-) + AMP + L-histidyl-tRNA(His) <-> L-histidine zwitterion + ATP + tRNA(His)  (intracellular)
   Genes: GYMC52_2609 or MetaCyc_GH52_2703_MONOMER or MetaCyc_GH52_3300_MONOMER

14. L-Phenylalanine:tRNA(Ala) ligase (AMP-forming), EC 6.1.1.20
   H(+) + diphosphate(3-) + AMP + L-phenylalanyl-tRNA(Phe) <-> ATP + tRNA(Phe) + L-phenylalanine  (intracellular)
   Genes: GYMC52_2741 or GYMC52_2742 or MetaCyc_GH52_2836_MONOMER or MetaCyc_GH52_2835_MONOMER

15. L-Arginine:tRNA(Arg) ligase (AMP-forming), EC 6.1.1.19
   2 H(+) + diphosphate(3-) + AMP + Arg-tRNA(Arg) <-> ATP + L-argininium(1+) + tRNA(Arg)  (intracellular)
   Genes: GYMC52_3489 or MetaCyc_GH52_3604_MONOMER

16. glycine:tRNA(Gly) ligase (AMP-forming), EC 6.1.1.14
   H(+) + diphosphate(3-) + AMP + glycyl-tRNA(Gly) <-> glycine + ATP + tRNA(Gly)  (intracellular)
   Genes: GYMC52_3527 or MetaCyc_GH52_3642_MONOMER

17. L-Serine:tRNA(Ser) ligase (AMP-forming), EC 6.1.1.11
   H(+) + diphosphate(3-) + AMP + L-seryl-tRNA(Ser) <-> ATP + L-serine + tRNA(Ser)  (intracellular)
   Genes: GYMC52_0014 or MetaCyc_GH52_19_MONOMER

18. L-serine:tRNASec ligase (AMP-forming), EC 6.1.1.11
   H(+) + ATP + L-serine + tRNA(Sec) <-> diphosphate(3-) + AMP + L-seryl-tRNA(Sec)  (intracellular)
   Genes: GYMC52_0014 or MetaCyc_GH52_19_MONOMER

19. L-Valine:tRNAVal ligase (AMP-forming), EC 6.1.1.9
   H(+) + diphosphate(3-) + AMP + L-valyl-tRNA(Val) <-> L-valine zwitterion + ATP + tRNA(Val)  (intracellular)
   Genes: GYMC52_2674 or MetaCyc_GH52_2768_MONOMER

20. L-Alanine:tRNA(Ala) ligase (AMP-forming), EC 6.1.1.7
   H(+) + diphosphate(3-) + AMP + Ala-tRNA(Ala) <-> ATP + L-alanine zwitterion + tRNA(Ala)  (intracellular)
   Genes: GYMC52_2590 or MetaCyc_GH52_2684_MONOMER

21. L-Lysine:tRNALys ligase (AMP-forming), EC 6.1.1.6
   H(+) + ATP + L-lysinium(1+) + MNXM95609 <-> diphosphate(3-) + AMP + L-lysyl-tRNA(Lys)  (intracellular)
   Genes: GYMC52_0076 or MetaCyc_GH52_89_MONOMER

22. L-Leucine:tRNA(Leu) ligase (AMP-forming), EC 6.1.1.4
   H(+) + diphosphate(3-) + AMP + Leu-tRNA(Leu) <-> L-leucine zwitterion + ATP + tRNA(Leu)  (intracellular)
   Genes: GYMC52_2888 or MetaCyc_GH52_2982_MONOMER

23. L-Threonine:tRNA(Thr) ligase (AMP-forming), EC 6.1.1.3
   H(+) + diphosphate(3-) + AMP + L-threonyl-tRNA(Thr) <-> L-threonine zwitterion + ATP + tRNA(Thr)  (intracellular)
   Genes: GYMC52_2755 or MetaCyc_GH52_2849_MONOMER

24. L-Tryptophan -tRNA(Trp) ligase (AMP-forming), EC 6.1.1.2
   H(+) + diphosphate(3-) + AMP + L-tryptophyl-tRNA(Trp) <-> ATP + tRNA(Trp) + L-tryptophan zwitterion  (intracellular)
   Genes: GYMC52_0734 or MetaCyc_GH52_808_MONOMER

25. L-Tyrosine:tRNA(Tyr) ligase (AMP-forming), EC 6.1.1.1
   H(+) + diphosphate(3-) + AMP + L-tyrosyl-tRNA(Tyr) <-> ATP + L-tyrosine zwitterion + tRNA(Tyr)  (intracellular)
   Genes: GYMC52_2838 or MetaCyc_GH52_2932_MONOMER

26. L-proline:tRNA(Pro) ligase (AMP-forming), EC 6.1.1.15
   H(+) + diphosphate(3-) + AMP + L-prolyl-tRNA(Pro) <-> L-proline + ATP + tRNA(Pro)  (intracellular)
   Genes: GYMC52_1164 or MetaCyc_GH52_1239_MONOMER

Subsystem: Aminoacyl-tRNA biosynthesis